De Novo Triacylglycerol Biosynthesis TG(22:0/20:2(11Z,14Z)/22:4(7Z,10Z,13Z,16Z)) (SMP0036227, PW037129)

Organism: Homo sapiens
Category: Metabolic

Description
A triglyceride (TG, triacylglycerol, TAG, or triacylglyceride) is an ester derived from glycerol and three fatty acids. Triglycerides are the main constituents of body fat in humans and other animals, as well as vegetable fat. They are also present in the blood to enable the bidirectional transference of adipose fat and blood glucose from the liver, and are a major component of human skin oils. (Wikipedia) De novo biosynthesis of triglycerides is also known as the phosphatidic acid pathway, and it is mainly associated with the liver and adipose tissue. All membrane-localized enzymes are coloured dark green in the image. First, dihydroxyacetone phosphate (or glycerone phosphate) from glycolysis is used by the cytosolic enzyme glycerol-3-phosphate dehydrogenase [NAD(+)] to synthesize sn-glycerol 3-phosphate. Second, the mitochondrial outer membrane enzyme glycerol-3-phosphate acyltransferase esterifies an acyl-group to the sn-1 position of sn-glycerol 3-phosphate to form 1-acyl-sn-glycerol 3-phosphate (lysophosphatidic acid or LPA). The next three steps are localized to the endoplasmic reticulum membrane. The enzyme 1-acyl-sn-glycerol-3-phosphate acyltransferase converts LPA into phosphatidic acid (1,2-diacyl-sn-glycerol 3-phosphate) by esterifying an acyl-group to the sn-2 position of the glycerol backbone. Next, magnesium-dependent phosphatidate phosphatase catalyzes the conversion of phosphatidic acid into diacylglycerol. Last, the enzyme diacylglycerol O-acyltransferase synthesizes triacylglycerol from diacylglycerol and a fatty acyl-CoA.

Reactions
1. NADH + Dihydroxyacetone phosphate + Hydrogen Ion => NAD + Glycerol 3-phosphate; catalyst: Glycerol-3-phosphate dehydrogenase [NAD(+)], cytoplasmic (GPD1)
2. Docosanoyl-CoA + Glycerol 3-phosphate => Coenzyme A + LPA(22:0/0:0); catalyst: Glycerol-3-phosphate acyltransferase 1, mitochondrial (GPAM)
3. Eicosadienoyl-CoA + LPA(22:0/0:0) => Coenzyme A + PA(22:0/20:2(11Z,14Z)); catalyst: 1-acyl-sn-glycerol-3-phosphate acyltransferase alpha (AGPAT1)
4. Water + PA(22:0/20:2(11Z,14Z)) => DG(22:0/20:2(11Z,14Z)/0:0) + Phosphate; catalyst: Phosphatidate phosphatase LPIN1 (LPIN1)
5. DG(22:0/20:2(11Z,14Z)/0:0) + Adrenoyl-CoA => Coenzyme A + TG(22:0/20:2(11Z,14Z)/22:4(7Z,10Z,13Z,16Z)); catalyst: Diacylglycerol O-acyltransferase 1 (DGAT1)

Linked pathways
Glycolysis via Dihydroxyacetone phosphate

Proteins
Glycerol-3-phosphate acyltransferase 1, mitochondrial (GPAM, Q9HCL2); Glycerol-3-phosphate dehydrogenase [NAD(+)], cytoplasmic (GPD1, P21695); 1-acyl-sn-glycerol-3-phosphate acyltransferase alpha (AGPAT1, Q99943); Diacylglycerol O-acyltransferase 1 (DGAT1, O75907); Phosphatidate phosphatase LPIN1 (LPIN1, Q14693)

Metabolites
Adrenoyl-CoA; Coenzyme A; DG(22:0/20:2(11Z,14Z)/0:0); Dihydroxyacetone phosphate; Docosanoyl-CoA; Eicosadienoyl-CoA; Glycerol 3-phosphate; Hydrogen Ion; LPA(22:0/0:0); NAD; NADH; PA(22:0/20:2(11Z,14Z)); Phosphate; TG(22:0/20:2(11Z,14Z)/22:4(7Z,10Z,13Z,16Z)); Water

References
PMID 18238778, PMID 21873652, PMID 16214399, PMID 8944226, PMID 24549054, PMID 7772607, PMID 14702039, PMID 17974005